Glucosinolate biosynthesis in Staphylococcus aureus subsp. aureus JH9
Subsystem of 359786.13 (emmamglass/PATHGENN), a genome-scale metabolic model of Staphylococcus aureus subsp. aureus JH9. It holds 6 reactions and 1 gene.
The model file names no subsystems; reactions are grouped by the subsystem or pathway that their identifiers have in BiGG, VMH, KEGG or MetaCyc, so a group may be only a fragment of its pathway.
Gene identifiers with a prefix, such as sau:SA1864, appear to be sequence matches in KEGG and can belong to other species.

- 2-(2'-Methylthio)ethylmalate ⇌ 3-(2'-Methylthio)ethylmalate in the cytosol. 2-(2'-methylthio)ethylmalate hydroxymutase (EC 5.4.4.-), encoded by sau:SA1864.
- 2-(7'-Methylthio)heptylmalate ⇌ 3-(7'-Methylthio)heptylmalate in the cytosol. 2-(3'-methylthio)heptylmalate hydroxymutase (EC 5.4.4.-), encoded by sau:SA1864.
- 2-(4'-Methylthio)butylmalate ⇌ 3-(4'-Methylthio)butylmalate in the cytosol. 2-(3'-methylthio)butylmalate hydroxymutase (EC 5.4.4.-), encoded by sau:SA1864.
- 2-(5'-Methylthio)pentylmalate ⇌ 3-(5'-Methylthio)pentylmalate in the cytosol. 2-(3'-methylthio)pentylmalate hydroxymutase (EC 5.4.4.-), encoded by sau:SA1864.
- 2-(6'-Methylthio)hexylmalate ⇌ 3-(6'-Methylthio)hexylmalate in the cytosol. 2-(3'-methylthio)hexylmalate hydroxymutase (EC 5.4.4.-), encoded by sau:SA1864.
- 2-(3'-Methylthio)propylmalate ⇌ 3-(3'-Methylthio)propylmalate in the cytosol. 2-(3'-methylthio)propylmalate hydroxymutase (EC 5.4.4.-), encoded by sau:SA1864.